# Valine, leucine and isoleucine biosynthesis - Synechococcus sp. JA-2-3B'a(2-13)
KEGG pathway cyb00290
Organism: Synechococcus sp. JA-2-3B'a(2-13) (Prokaryotes > Bacteria > Cyanobacteriota > Synechococcus)
Projected from a reference pathway through KEGG orthologs, so not all of it need apply to this organism.
Class: Metabolism > Amino acid metabolism

Valine/isoleucine biosynthesis, pyruvate => valine / 2-oxobutanoate => isoleucine (module M00019, complete in this genome):
1. Pyruvate => (S)-2-Acetolactate. (S)-2-Acetolactate + CO2 <=> 2 Pyruvate (R00226, EC 2.2.1.6). Catalysed by acetolactate synthase I/II/III large subunit: ilvB (CYB_0648), CYB_2144; acetolactate synthase I/III small subunit: ilvN (CYB_0971).
2. (S)-2-Acetolactate <=> 3-Hydroxy-3-methyl-2-oxobutanoic acid (R05071, EC 1.1.1.86). Catalysed by ketol-acid reductoisomerase: ilvC (CYB_1789).
3. 3-Hydroxy-3-methyl-2-oxobutanoic acid <=> (R)-2,3-Dihydroxy-3-methylbutanoate. (R)-2,3-Dihydroxy-3-methylbutanoate + NADP+ <=> 3-Hydroxy-3-methyl-2-oxobutanoic acid + NADPH + H+ (R04440, EC 1.1.1.86). Catalysed by ketol-acid reductoisomerase: ilvC.
* Alternative to steps 2-3: (S)-2-Acetolactate => (R)-2,3-Dihydroxy-3-methylbutanoate. (R)-2,3-Dihydroxy-3-methylbutanoate + NADP+ <=> (S)-2-Acetolactate + NADPH + H+ (R04439, EC 1.1.1.86). Catalysed by ketol-acid reductoisomerase: ilvC.
4. (R)-2,3-Dihydroxy-3-methylbutanoate => 3-Methyl-2-oxobutanoic acid. (R)-2,3-Dihydroxy-3-methylbutanoate <=> 3-Methyl-2-oxobutanoic acid + H2O (R04441, EC 4.2.1.9). Catalysed by dihydroxy-acid dehydratase: ilvD (CYB_1987).
5. 3-Methyl-2-oxobutanoic acid => L-Valine. L-Valine + 2-Oxoglutarate <=> 3-Methyl-2-oxobutanoic acid + L-Glutamate (R01214, EC 2.6.1.42). Catalysed by branched-chain amino acid aminotransferase: ilvE (CYB_0479).
6. New starting compound: 2-Oxobutanoate => (S)-2-Aceto-2-hydroxybutanoate. Pyruvate + 2-Oxobutanoate <=> (S)-2-Aceto-2-hydroxybutanoate + CO2 (R08648, EC 2.2.1.6). Catalysed by acetolactate synthase I/II/III large subunit: ilvB, CYB_2144; acetolactate synthase I/III small subunit: ilvN.
7. (S)-2-Aceto-2-hydroxybutanoate <=> (R)-3-Hydroxy-3-methyl-2-oxopentanoate (R05069, EC 1.1.1.86). Catalysed by ketol-acid reductoisomerase: ilvC.
8. (R)-3-Hydroxy-3-methyl-2-oxopentanoate <=> (R)-2,3-Dihydroxy-3-methylpentanoate. (R)-2,3-Dihydroxy-3-methylpentanoate + NADP+ <=> (R)-3-Hydroxy-3-methyl-2-oxopentanoate + NADPH + H+ (R05068, EC 1.1.1.86). Catalysed by ketol-acid reductoisomerase: ilvC.
9. (R)-2,3-Dihydroxy-3-methylpentanoate => (S)-3-Methyl-2-oxopentanoic acid. (R)-2,3-Dihydroxy-3-methylpentanoate <=> (S)-3-Methyl-2-oxopentanoic acid + H2O (R05070, EC 4.2.1.9). Catalysed by dihydroxy-acid dehydratase: ilvD.
10. (S)-3-Methyl-2-oxopentanoic acid => L-Isoleucine. L-Isoleucine + 2-Oxoglutarate <=> (S)-3-Methyl-2-oxopentanoic acid + L-Glutamate (R02199, EC 2.6.1.42). Catalysed by branched-chain amino acid aminotransferase: ilvE.

Leucine biosynthesis, 2-oxoisovalerate => 2-oxoisocaproate (module M00432, complete in this genome):
1. 3-Methyl-2-oxobutanoic acid + Acetyl-CoA => alpha-Isopropylmalate. alpha-Isopropylmalate + CoA <=> Acetyl-CoA + 3-Methyl-2-oxobutanoic acid + H2O (R01213, EC 2.3.3.13). Catalysed by 2-isopropylmalate synthase: CYB_1307, leuA (CYB_1442).
2. alpha-Isopropylmalate <=> (2R,3S)-3-Isopropylmalate. alpha-Isopropylmalate <=> 2-Isopropylmaleate + H2O (R03968, EC 4.2.1.33). Catalysed by 3-isopropylmalate/(R)-2-methylmalate dehydratase large subunit: leuC (CYB_0327); 3-isopropylmalate/(R)-2-methylmalate dehydratase small subunit: leuD (CYB_2021). Then: (2R,3S)-3-Isopropylmalate <=> 2-Isopropylmaleate + H2O (R04001, EC 4.2.1.33). Catalysed by 3-isopropylmalate/(R)-2-methylmalate dehydratase large subunit: leuC; 3-isopropylmalate/(R)-2-methylmalate dehydratase small subunit: leuD.
3. (2R,3S)-3-Isopropylmalate => 4-Methyl-2-oxopentanoate. (2R,3S)-3-Isopropylmalate + NAD+ <=> (2S)-2-Isopropyl-3-oxosuccinate + NADH + H+ (R04426, EC 1.1.1.85). Catalysed by 3-isopropylmalate dehydrogenase: leuB (CYB_1631). Then: 4-Methyl-2-oxopentanoate + CO2 <=> (2S)-2-Isopropyl-3-oxosuccinate (R01652). Non-enzymatic.

Isoleucine biosynthesis, pyruvate => 2-oxobutanoate (module M00535, partly present):
1. Pyruvate => (R)-2-Methylmalate. Reaction R07399. No gene is listed for this step.
2. (R)-2-Methylmalate => 2-Methylmaleate. (R)-2-Methylmalate <=> 2-Methylmaleate + H2O (R03896, EC 4.2.1.35). Catalysed by 3-isopropylmalate/(R)-2-methylmalate dehydratase large subunit: leuC; 3-isopropylmalate/(R)-2-methylmalate dehydratase small subunit: leuD.
3. 2-Methylmaleate => D-erythro-3-Methylmalate. 2-Methylmaleate + H2O <=> D-erythro-3-Methylmalate (R03898, EC 4.2.1.35). Catalysed by 3-isopropylmalate/(R)-2-methylmalate dehydratase large subunit: leuC; 3-isopropylmalate/(R)-2-methylmalate dehydratase small subunit: leuD.
4. D-erythro-3-Methylmalate => 2-Oxobutanoate. 2-Oxobutanoate + CO2 + NADH + H+ <=> D-erythro-3-Methylmalate + NAD+ (R00994, EC 1.1.1.85). Catalysed by 3-isopropylmalate dehydrogenase: leuB.

Further reactions:
* L-Leucine <=> 4-Methyl-2-oxopentanoate. L-Leucine + 2-Oxoglutarate <=> 4-Methyl-2-oxopentanoate + L-Glutamate (R01090, EC 2.6.1.42). Catalysed by branched-chain amino acid aminotransferase: ilvE.

Modules complete in this genome:
* Valine/isoleucine biosynthesis, pyruvate => valine / 2-oxobutanoate => isoleucine (M00019)
* Leucine biosynthesis, 2-oxoisovalerate => 2-oxoisocaproate (M00432)
